A KEGG organism pathway
Organism: Salinivirga cyanobacteriivorans (Prokaryotes > Bacteria > Bacteroidota > Salinivirga) (part 6 of 6)
Derived from the reference map by orthology, which does not show that the pathway is active here.

## Further reactions
* Pyridoxamine phosphate <=> Pyridoxamine. ATP + Pyridoxamine <=> ADP + Pyridoxamine phosphate (R02493, EC 2.7.1.35). Catalysed by pyridoxine kinase: pdxY.
* O-Phospho-L-serine <=> L-Cysteine. O-Phospho-L-serine + Hydrogen sulfide <=> L-Cysteine + Orthophosphate (R07274, EC 2.5.1.47). Catalysed by cysteine synthase: cysK_1, cysK_2.
* Thymidine <=> dTMP. ATP + Thymidine <=> ADP + dTMP (R01567, EC 2.7.1.21). Catalysed by thymidine kinase: tdk (L21SP5_02638).
* dTTP <=> dTMP. dTTP + H2O <=> dTMP + Diphosphate (R11323, EC 3.6.1.-). Catalysed by nucleoside triphosphate pyrophosphatase: maf.
* Thymidine <=> dTMP. dTMP + H2O <=> Thymidine + Orthophosphate (R01569, EC 3.1.3.5). Catalysed by 5'/3'-nucleotidase: surE.
* Biotin <=> Biotinyl-5'-AMP. ATP + Biotin <=> Diphosphate + Biotinyl-5'-AMP (R01074, EC 6.3.4.15). Catalysed by BirA family transcriptional regulator, biotin operon repressor / biotin---[acetyl-CoA-carboxylase] ligase: birA (L21SP5_01587).
* Biotinyl-5'-AMP <=> Holo-[carboxylase]. Biotinyl-5'-AMP + Apo-[carboxylase] <=> AMP + Holo-[carboxylase] (R05145, EC 6.3.4.15). Catalysed by BirA family transcriptional regulator, biotin operon repressor / biotin---[acetyl-CoA-carboxylase] ligase: birA.
* HCO3- <=> CO2. HCO3- + H+ <=> CO2 + H2O (R10092, EC 4.2.1.1). Catalysed by carbonic anhydrase: cah (L21SP5_00829).
* Starch <=> alpha-D-Glucose. Starch + H2O <=> D-Glucose + Starch (R01790, EC 3.2.1.3). Catalysed by glucan 1,4-alpha-glucosidase: L21SP5_00992.
* Starch <=> Dextrin. Starch <=> Dextrin + Maltose (R02112, EC 3.2.1.1, 3.2.1.133). Catalysed by alpha-amylase: L21SP5_03143; cyclomaltodextrinase / maltogenic alpha-amylase / neopullulanase: amyB_1 (L21SP5_02768), nplT_1 (L21SP5_02769); maltose alpha-D-glucosyltransferase / alpha-amylase: treS (L21SP5_00837); alpha-amylase: L21SP5_00309.
* Cyclomaltodextrin <=> Maltodextrin. Cyclomaltodextrin + H2O <=> Maltodextrin (R03122, EC 3.2.1.54). Catalysed by cyclomaltodextrinase / maltogenic alpha-amylase / neopullulanase: amyB_1, nplT_1.
* Maltodextrin <=> Maltose. Maltodextrin + H2O <=> Maltose (R11262, EC 3.2.1.1, 3.2.1.133). Catalysed by alpha-amylase: L21SP5_03143; cyclomaltodextrinase / maltogenic alpha-amylase / neopullulanase: amyB_1, nplT_1; maltose alpha-D-glucosyltransferase / alpha-amylase: treS; alpha-amylase: L21SP5_00309.
* Maltose <=> D-Glucose. Maltose + Orthophosphate <=> D-Glucose + beta-D-Glucose 1-phosphate (R01555, EC 2.4.1.8). Catalysed by maltose phosphorylase: malP_2 (L21SP5_02770).
* Maltose <=> alpha,alpha-Trehalose (R01557, EC 5.4.99.16). Catalysed by maltose alpha-D-glucosyltransferase / alpha-amylase: treS.
* 4a-Hydroxytetrahydrobiopterin <=> Dihydrobiopterin. 4a-Hydroxytetrahydrobiopterin <=> Dihydrobiopterin + H2O (R04734, EC 4.2.1.96). Catalysed by 4a-hydroxytetrahydrobiopterin dehydratase: phhB (L21SP5_01457).
* Tetrahydrobiopterin <=> 7,8-Dihydrobiopterin. Tetrahydrobiopterin + NADP+ <=> 7,8-Dihydrobiopterin + NADPH + H+ (R11765, EC 1.5.1.3). Catalysed by dihydrofolate reductase: dfrA_1, dfrA_2.
* Naringenin <=> Naringenin 7-O-beta-D-glucoside. Naringenin 7-O-beta-D-glucoside + H2O <=> Naringenin + beta-D-Glucose (R13081, EC 3.2.1.21). Catalysed by beta-glucosidase: bglX_1, bglX_2.
* (S)-4-Hydroxymandelonitrile <=> Dhurrin. Dhurrin + H2O <=> (S)-4-Hydroxymandelonitrile + beta-D-Glucose (R10035, EC 3.2.1.21). Catalysed by beta-glucosidase: bglX_1, bglX_2.
* Reduced FMN <=> Prenylated FMNH2. Dimethylallyl phosphate + Reduced FMN <=> Prenylated FMNH2 + Orthophosphate (R11225, EC 2.5.1.129). Catalysed by flavin prenyltransferase: L21SP5_02293.
* Molybdoenzyme molybdenum cofactor <=> Cytidylyl molybdenum cofactor. Molybdoenzyme molybdenum cofactor + CTP <=> Cytidylyl molybdenum cofactor + Diphosphate (R11582, EC 2.7.7.76). Catalysed by molybdenum cofactor cytidylyltransferase: mocA (L21SP5_02725).
* Propanoate <=> Propanoyl-CoA. ATP + Propanoate + CoA <=> ADP + Orthophosphate + Propanoyl-CoA (R00920, EC 6.2.1.13). Catalysed by acetate---CoA ligase (ADP-forming): L21SP5_01303.
* Propanoate <=> Propanoyl phosphate. ATP + Propanoate <=> ADP + Propanoyl phosphate (R01353, EC 2.7.2.1). Catalysed by acetate kinase: ackA.
* D-Tagatose 6-phosphate <=> D-Tagatose 1,6-bisphosphate. D-Tagatose 6-phosphate + ATP <=> D-Tagatose 1,6-bisphosphate + ADP (R03236, EC 2.7.1.11). Catalysed by ATP-dependent phosphofructokinase / diphosphate-dependent phosphofructokinase: pfp_1, pfp_2, pfkA1.
* myo-Inositol 4-phosphate <=> myo-Inositol. myo-Inositol 4-phosphate + H2O <=> myo-Inositol + Orthophosphate (R01186, EC 3.1.3.25). Catalysed by myo-inositol-1(or 4)-monophosphatase: suhB.
* Agmatine <=> N-Carbamoylputrescine. Agmatine + H2O <=> N-Carbamoylputrescine + Ammonia (R01416, EC 3.5.3.12). Catalysed by agmatine deiminase: L21SP5_01029.
* 4-Aminobutyraldehyde <=> 4-Aminobutanoate. 4-Aminobutyraldehyde + NADP+ + H2O <=> 4-Aminobutanoate + NADPH + H+ (R01986, EC 1.2.1.3). Catalysed by aldehyde dehydrogenase (NAD+): alkH.
* 4-Aminobutyraldehyde <=> 4-Aminobutanoate. 4-Aminobutyraldehyde + NAD+ + H2O <=> 4-Aminobutanoate + NADH + H+ (R02549, EC 1.2.1.3). Catalysed by aldehyde dehydrogenase (NAD+): alkH.
* Putrescine <=> N-Acetylputrescine. Acetyl-CoA + Putrescine <=> CoA + N-Acetylputrescine (R01154, EC 2.3.1.57). Catalysed by diamine N-acetyltransferase: speG (L21SP5_01207).
* L-Glutamate 5-semialdehyde <=> L-Glutamate. L-Glutamate 5-semialdehyde + NAD+ + H2O <=> L-Glutamate + NADH + H+ (R00245, EC 1.2.1.88). Catalysed by 1-pyrroline-5-carboxylate dehydrogenase: rocA.
* 3'-Phosphoadenylyl sulfate <=> Adenylyl sulfate. 3'-Phosphoadenylyl sulfate + H2O <=> Adenylyl sulfate + Orthophosphate (R00508, EC 3.1.3.7). Catalysed by 3'(2'), 5'-bisphosphate nucleotidase: cysQ (L21SP5_00316); bifunctional oligoribonuclease and PAP phosphatase NrnA: nrnA (L21SP5_00567).
* sn-Glycerol 3-phosphate <=> Glycerone phosphate. sn-Glycerol 3-phosphate + NAD+ <=> Glycerone phosphate + NADH + H+ (R00842, EC 1.1.1.94). Catalysed by glycerol-3-phosphate dehydrogenase (NAD(P)+): gpsA (L21SP5_01134).
* sn-Glycerol 3-phosphate <=> Glycerone phosphate. sn-Glycerol 3-phosphate + NADP+ <=> Glycerone phosphate + NADPH + H+ (R00844, EC 1.1.1.94). Catalysed by glycerol-3-phosphate dehydrogenase (NAD(P)+): gpsA.
* sn-Glycerol 3-phosphate <=> 1-Acyl-sn-glycerol 3-phosphate. Acyl phosphate + sn-Glycerol 3-phosphate <=> 1-Acyl-sn-glycerol 3-phosphate + Orthophosphate (R12241, EC 2.3.1.275). Catalysed by acyl phosphate:glycerol-3-phosphate acyltransferase: plsY (L21SP5_00026).
* Globotriaosylceramide <=> Globoside. H2O + Globoside <=> N-Acetyl-D-galactosamine + Globotriaosylceramide (R05963, EC 3.2.1.52). Catalysed by hexosaminidase: exo_I.
* GM3 <=> GM2. GM2 + H2O <=> GM3 + N-Acetyl-D-galactosamine (R06004, EC 3.2.1.52). Catalysed by hexosaminidase: exo_I.
* Cardiolipin <=> Phosphatidylglycerol. 2 Phosphatidylglycerol <=> Cardiolipin + Glycerol (R07390, EC 2.7.8.-). Catalysed by cardiolipin synthase A/B: clsA (L21SP5_00317).
* D-Glucose 6-phosphate <=> D-Glucose. ATP + D-Glucose <=> ADP + D-Glucose 6-phosphate (R00299, EC 2.7.1.2). Catalysed by glucokinase: glkA.
* D-Glucose 6-phosphate <=> D-Fructose 6-phosphate (R00771, EC 5.3.1.9). Catalysed by glucose-6-phosphate isomerase: pgi.
* Lactosylceramide sulfate <=> Gangliotriaosylceramide-II3 sulfate. Gangliotriaosylceramide-II3 sulfate + H2O <=> Lactosylceramide sulfate + N-Acetyl-D-galactosamine (R12963, EC 3.2.1.52). Catalysed by hexosaminidase: exo_I.
* Cys-Gly <=> Glycine + L-Cysteine. Cys-Gly + H2O <=> L-Cysteine + Glycine (R00899, EC 3.4.11.1, 3.4.13.-). Catalysed by leucyl aminopeptidase: pepA (L21SP5_01837); dipeptidase D: pepD_1 (L21SP5_00312), pepD_2 (L21SP5_03220).
* R-S-Cysteinylglycine <=> S-Substituted L-cysteine. R-S-Cysteinylglycine + H2O <=> S-Substituted L-cysteine + Glycine (R04951, EC 3.4.11.1, 3.4.13.-). Catalysed by leucyl aminopeptidase: pepA; dipeptidase D: pepD_1, pepD_2.
* Glutathione disulfide <=> Glutathione. Hydrogen peroxide + 2 Glutathione <=> Glutathione disulfide + 2 H2O (R00274, EC 1.11.1.9). Catalysed by glutathione peroxidase: bsaA (L21SP5_01637).
* L-Fuculose 1-phosphate <=> Glycerone phosphate. L-Fuculose 1-phosphate <=> Glycerone phosphate + (S)-Lactaldehyde (R02262, EC 4.1.2.17). Catalysed by L-fuculose-phosphate aldolase: fucA.
* Nitroalkane <=> Nitrite. Ethylnitronate + Oxygen + Reduced FMN <=> Acetaldehyde + Nitrite + FMN + H2O (R00025, EC 1.13.12.16). Catalysed by nitronate monooxygenase: L21SP5_00693, L21SP5_01005.
* L-Asparagine <=> L-Aspartate. L-Asparagine + H2O <=> L-Aspartate + Ammonia (R00485, EC 3.5.1.1). Catalysed by L-asparaginase: ansA_1 (L21SP5_01537); L-asparaginase / beta-aspartyl-peptidase: iaaA (L21SP5_00490).
* L-Asparagine <=> L-Aspartate. ATP + L-Aspartate + L-Glutamine + H2O <=> AMP + Diphosphate + L-Asparagine + L-Glutamate (R00578, EC 6.3.5.4). Catalysed by asparagine synthase (glutamine-hydrolysing): asnB_1 (L21SP5_01285), asnB_2 (L21SP5_01439).
* ITP <=> IMP. ITP + H2O <=> IMP + Diphosphate (R00720, EC 3.6.1.66). Catalysed by XTP/dITP diphosphohydrolase: L21SP5_02001.
* ITP <=> IDP. ATP + IDP <=> ADP + ITP (R00722, EC 2.7.4.6). Catalysed by nucleoside-diphosphate kinase: ndk.
* Dolichyl phosphate D-mannose <=> GDP-mannose + Dolichyl phosphate. GDP-mannose + Dolichyl phosphate <=> GDP + Dolichyl phosphate D-mannose (R01009, EC 2.4.1.83). Catalysed by dolichol-phosphate mannosyltransferase: arnC_2 (L21SP5_02074).
* Butanoylphosphate <=> Butanoyl-CoA. Butanoyl-CoA + Orthophosphate <=> CoA + Butanoylphosphate (R01174, EC 2.3.1.19). Catalysed by phosphate butyryltransferase: pta_2 (L21SP5_02912).
* O-Acetyl-L-homoserine <=> L-Homocysteine. O-Acetyl-L-homoserine + Hydrogen sulfide <=> L-Homocysteine + Acetate (R01287, EC 2.5.1.49). Catalysed by O-acetylhomoserine (thiol)-lyase: mdeA.
* 2-Oxosuccinamate <=> Oxaloacetate. 2-Oxosuccinamate + H2O <=> Oxaloacetate + Ammonia (R00348, EC 3.5.1.3). Catalysed by omega-amidase: ramA.
* Acyl-[acyl-carrier protein] <=> trans-2,3-Dehydroacyl-[acyl-carrier protein]. Acyl-[acyl-carrier protein] + NADP+ <=> trans-2,3-Dehydroacyl-[acyl-carrier protein] + NADPH + H+ (R01404, EC 1.3.1.10). Catalysed by enoyl-[acyl-carrier protein] reductase I: fabI.
* Cob(I)alamin <=> Cobamide coenzyme. ATP + Cob(I)alamin <=> Triphosphate + Cobamide coenzyme (R01492, EC 2.5.1.17). Catalysed by cob(I)alamin adenosyltransferase: yvqK; cob(I)alamin adenosyltransferase: cobO.
* Deoxycytidine <=> dCMP. dCMP + H2O <=> Deoxycytidine + Orthophosphate (R01664, EC 3.1.3.5). Catalysed by 5'/3'-nucleotidase: surE.
* Deoxycytidine <=> dCMP. ATP + Deoxycytidine <=> ADP + dCMP (R01666, EC 2.7.1.74). Catalysed by deoxyadenosine/deoxycytidine kinase: dck.
* Butanoylphosphate <=> Butanoic acid. ATP + Butanoic acid <=> ADP + Butanoylphosphate (R01688, EC 2.7.2.7). Catalysed by butyrate kinase: buk2_1 (L21SP5_02881), buk2_2 (L21SP5_02884), buk2_3 (L21SP5_02914).
* Pyridoxal <=> Pyridoxamine. Pyridoxamine + H2O + Oxygen <=> Pyridoxal + Ammonia + Hydrogen peroxide (R01710, EC 1.4.3.5). Catalysed by pyridoxamine 5'-phosphate oxidase: pdxH.
* Pyridoxal <=> Pyridoxine. Pyridoxine + Oxygen <=> Pyridoxal + Hydrogen peroxide (R01711, EC 1.4.3.5). Catalysed by pyridoxamine 5'-phosphate oxidase: pdxH.
* (R)-S-Lactoylglutathione <=> (R)-Lactate. (R)-S-Lactoylglutathione + H2O <=> Glutathione + (R)-Lactate (R01736, EC 3.1.2.6). Catalysed by hydroxyacylglutathione hydrolase: blh (L21SP5_03496), gloB (L21SP5_03631).
* O-Acetyl-L-homoserine <=> L-Homoserine. Acetyl-CoA + L-Homoserine <=> CoA + O-Acetyl-L-homoserine (R01776, EC 2.3.1.31). Catalysed by homoserine O-acetyltransferase/O-succinyltransferase: metX.
* O-Acetyl-L-homoserine <=> L-Homocysteine. O-Acetyl-L-homoserine + Thiosulfate + Thioredoxin + H+ <=> L-Homocysteine + Sulfite + Thioredoxin disulfide + Acetate (R02026). Catalysed by O-acetylhomoserine (thiol)-lyase: mdeA.
* Imidazole-4-acetaldehyde <=> Imidazole-4-acetate. Imidazole-4-acetaldehyde + NAD+ + H2O <=> Imidazole-4-acetate + NADH + H+ (R04065, EC 1.2.1.3). Catalysed by aldehyde dehydrogenase (NAD+): alkH.
* Nicotinamide-beta-riboside <=> Nicotinamide. Nicotinamide-beta-riboside + Orthophosphate <=> Nicotinamide + alpha-D-Ribose 1-phosphate (R02294, EC 2.4.2.1). Catalysed by purine-nucleoside phosphorylase: punA_1, punA_2.
* Nicotinamide-beta-riboside <=> Nicotinamide D-ribonucleotide. Nicotinamide D-ribonucleotide + H2O <=> Nicotinamide-beta-riboside + Orthophosphate (R02323, EC 3.1.3.5). Catalysed by 5'/3'-nucleotidase: surE.
* Nicotinamide D-ribonucleotide <=> NAD+. ATP + Nicotinamide D-ribonucleotide <=> Diphosphate + NAD+ (R00137, EC 2.7.7.18). Catalysed by nicotinate-nucleotide adenylyltransferase: nadD.
* Deoxycytidine <=> Deoxyuridine. Deoxycytidine + H2O <=> Deoxyuridine + Ammonia (R02485, EC 3.5.4.5). Catalysed by cytidine deaminase: cdd.
* Deoxyuridine <=> dUMP. ATP + Deoxyuridine <=> ADP + dUMP (R02099, EC 2.7.1.21). Catalysed by thymidine kinase: tdk.
* Deoxyuridine <=> dUMP. dUMP + H2O <=> Deoxyuridine + Orthophosphate (R02102, EC 3.1.3.5). Catalysed by 5'/3'-nucleotidase: surE.
* Deoxyuridine <=> Uracil. Deoxyuridine + Orthophosphate <=> Uracil + 2-Deoxy-D-ribose 1-phosphate (R02484, EC 2.4.2.3, 2.4.2.1). Catalysed by uridine phosphorylase: deoD; purine-nucleoside phosphorylase: punA_1, punA_2.
* beta-D-Fructose 6-phosphate <=> alpha-D-Glucose 6-phosphate. alpha-D-Glucose 6-phosphate <=> beta-D-Fructose 6-phosphate (R02740, EC 5.3.1.9). Catalysed by glucose-6-phosphate isomerase: pgi.
* 2-Deoxy-D-ribose 5-phosphate <=> D-Glyceraldehyde 3-phosphate. 2-Deoxy-D-ribose 5-phosphate <=> D-Glyceraldehyde 3-phosphate + Acetaldehyde (R01066, EC 4.1.2.4). Catalysed by deoxyribose-phosphate aldolase: deoC (L21SP5_02042).
* 3-Oxoacyl-[acyl-carrier protein] <=> (3R)-3-Hydroxyacyl-[acyl-carrier protein]. (3R)-3-Hydroxyacyl-[acyl-carrier protein] + NADP+ <=> 3-Oxoacyl-[acyl-carrier protein] + NADPH + H+ (R02767, EC 1.1.1.100). Catalysed by 3-oxoacyl-[acyl-carrier protein] reductase: fabG_1, ywfH, fabG_3.
* (3R)-3-Hydroxyacyl-[acyl-carrier protein] <=> trans-2,3-Dehydroacyl-[acyl-carrier protein]. (3R)-3-Hydroxyacyl-[acyl-carrier protein] <=> trans-2,3-Dehydroacyl-[acyl-carrier protein] + H2O (R10208, EC 4.2.1.59). Catalysed by 3-hydroxyacyl-[acyl-carrier-protein] dehydratase: fabZ; UDP-3-O-[3-hydroxymyristoyl] N-acetylglucosamine deacetylase / 3-hydroxyacyl-[acyl-carrier-protein] dehydratase: lpxC.
* UDP-N-acetylmuramoyl-L-alanine <=> UDP-N-acetylmuramoyl-L-alanyl-D-glutamate. ATP + UDP-N-acetylmuramoyl-L-alanine + D-Glutamate <=> ADP + Orthophosphate + UDP-N-acetylmuramoyl-L-alanyl-D-glutamate (R02783, EC 6.3.2.9). Catalysed by UDP-N-acetylmuramoylalanine--D-glutamate ligase: murD (L21SP5_01516).
* UDP-N-acetylmuramoyl-L-alanyl-gamma-D-glutamyl-L-lysine <=> UDPMurNAc(oyl-L-Ala-D-gamma-Glu-L-Lys-D-Ala-D-Ala). ATP + UDP-N-acetylmuramoyl-L-alanyl-gamma-D-glutamyl-L-lysine + D-Alanyl-D-alanine <=> ADP + Orthophosphate + UDPMurNAc(oyl-L-Ala-D-gamma-Glu-L-Lys-D-Ala-D-Ala) (R04573, EC 6.3.2.10). Catalysed by Alr-MurF fusion protein: alr_3; UDP-N-acetylmuramoyl-tripeptide--D-alanyl-D-alanine ligase: murF.
* UDPMurNAc(oyl-L-Ala-D-gamma-Glu-L-Lys-D-Ala-D-Ala) <=> MurAc(oyl-L-Ala-D-gamma-Glu-L-Lys-D-Ala-D-Ala)-diphospho-undecaprenol. UDPMurNAc(oyl-L-Ala-D-gamma-Glu-L-Lys-D-Ala-D-Ala) + di-trans,poly-cis-Undecaprenyl phosphate <=> UMP + MurAc(oyl-L-Ala-D-gamma-Glu-L-Lys-D-Ala-D-Ala)-diphospho-undecaprenol (R05629, EC 2.7.8.13). Catalysed by phospho-N-acetylmuramoyl-pentapeptide-transferase: mraY.
* MurAc(oyl-L-Ala-D-gamma-Glu-L-Lys-D-Ala-D-Ala)-diphospho-undecaprenol <=> Undecaprenyl-diphospho-N-acetylmuramoyl-(N-acetylglucosamine)-L-alanyl-gamma-D-glutamyl-L-lysyl-D-alanyl-D-alanine. MurAc(oyl-L-Ala-D-gamma-Glu-L-Lys-D-Ala-D-Ala)-diphospho-undecaprenol + UDP-N-acetyl-alpha-D-glucosamine <=> Undecaprenyl-diphospho-N-acetylmuramoyl-(N-acetylglucosamine)-L-alanyl-gamma-D-glutamyl-L-lysyl-D-alanyl-D-alanine + UDP (R05662, EC 2.4.1.227). Catalysed by UDP-N-acetylglucosamine--N-acetylmuramyl-(pentapeptide) pyrophosphoryl-undecaprenol N-acetylglucosamine transferase: murG.
* XTP <=> Xanthosine 5'-phosphate. XTP + H2O <=> Xanthosine 5'-phosphate + Diphosphate (R02720, EC 3.6.1.66). Catalysed by XTP/dITP diphosphohydrolase: L21SP5_02001.
* Tropine <=> Tropinone. Tropine + NADP+ <=> Tropinone + NADPH + H+ (R02832, EC 1.1.1.206). Catalysed by tropinone reductase I: fabG_2 (L21SP5_01525).
* Pantetheine <=> Pantetheine 4'-phosphate. ATP + Pantetheine <=> ADP + Pantetheine 4'-phosphate (R02971, EC 2.7.1.33). Catalysed by type III pantothenate kinase: coaX.
* UDP-N-acetylmuramoyl-L-alanine <=> UDP-N-acetylmuramate. ATP + UDP-N-acetylmuramate + L-Alanine <=> ADP + Orthophosphate + UDP-N-acetylmuramoyl-L-alanine (R03193, EC 6.3.2.8). Catalysed by UDP-N-acetylmuramate--alanine ligase: murC (L21SP5_01519).
* 4-Trimethylammoniobutanal <=> 4-Trimethylammoniobutanoate. 4-Trimethylammoniobutanal + NAD+ + H2O <=> 4-Trimethylammoniobutanoate + NADH + H+ (R03283, EC 1.2.1.3). Catalysed by aldehyde dehydrogenase (NAD+): alkH.
* 2',3'-Cyclic AMP <=> 3'-AMP. 2',3'-Cyclic AMP + H2O <=> 3'-AMP (R03537, EC 3.1.4.16). Catalysed by 2',3'-cyclic-nucleotide 2'-phosphodiesterase / 3'-nucleotidase: yfkN_1 (L21SP5_00910).
* 3'-AMP <=> Adenosine. 3'-AMP + H2O <=> Adenosine + Orthophosphate (R01562, EC 3.1.3.6). Catalysed by 2',3'-cyclic-nucleotide 2'-phosphodiesterase / 3'-nucleotidase: yfkN_1; 5'/3'-nucleotidase: surE.
* 2',3'-Cyclic UMP <=> 3'-UMP. 2',3'-Cyclic UMP + H2O <=> 3'-UMP (R03538, EC 3.1.4.16). Catalysed by 2',3'-cyclic-nucleotide 2'-phosphodiesterase / 3'-nucleotidase: yfkN_1.
* 3'-UMP <=> Uridine. 3'-UMP + H2O <=> Uridine + Orthophosphate (R01877, EC 3.1.3.6). Catalysed by 2',3'-cyclic-nucleotide 2'-phosphodiesterase / 3'-nucleotidase: yfkN_1; 5'/3'-nucleotidase: surE.
* Carbamate <=> Carbamoyl phosphate. ATP + Carbamate <=> ADP + Carbamoyl phosphate (R01395, EC 2.7.2.2). Catalysed by carbamate kinase: arcC1.
* D-Allose 6-phosphate <=> D-Allulose 6-phosphate (R09030, EC 5.3.1.6). Catalysed by ribose 5-phosphate isomerase B: rpiB.
* L-Selenocysteine <=> L-Alanine + Hydrogen selenide. L-Selenocysteine + Reduced acceptor <=> Hydrogen selenide + L-Alanine + Acceptor (R03599, EC 4.4.1.16). Catalysed by cysteine desulfurase / selenocysteine lyase: csd_2 (L21SP5_02243).
* Hydrogen selenide <=> Selenophosphoric acid. ATP + Hydrogen selenide + H2O <=> AMP + Selenophosphoric acid + Orthophosphate (R03595, EC 2.7.9.3). Catalysed by selenide, water dikinase: selD (L21SP5_02587).
* Glutaminyl-tRNA <=> L-Glutamine. ATP + L-Glutamine + tRNA(Gln) <=> AMP + Diphosphate + Glutaminyl-tRNA (R03652, EC 6.1.1.18). Catalysed by glutaminyl-tRNA synthetase: glnS (L21SP5_01647).
* Phylloquinone <=> Phylloquinol. Phylloquinone + NADH + H+ <=> Phylloquinol + NAD+ (R03816, EC 1.6.5.2). Catalysed by NAD(P)H dehydrogenase (quinone): L21SP5_03234.
* Glutaminyl-tRNA <=> L-Glutamyl-tRNA(Gln). Glutaminyl-tRNA + L-Glutamate + Orthophosphate + ADP <=> L-Glutamyl-tRNA(Gln) + L-Glutamine + ATP + H2O (R03905, EC 6.3.5.7). Catalysed by glutamyl-tRNA(Gln) amidotransferase subunit E: gatB (L21SP5_01863); glutamyl-tRNA(Gln) amidotransferase subunit D: ansA_2 (L21SP5_01864).
* 2',3'-Cyclic CMP <=> 3'-CMP. 2',3'-Cyclic CMP + H2O <=> 3'-CMP (R03929, EC 3.1.4.16). Catalysed by 2',3'-cyclic-nucleotide 2'-phosphodiesterase / 3'-nucleotidase: yfkN_1.
* 3'-CMP <=> Cytidine. 3'-CMP + H2O <=> Cytidine + Orthophosphate (R02370, EC 3.1.3.6). Catalysed by 2',3'-cyclic-nucleotide 2'-phosphodiesterase / 3'-nucleotidase: yfkN_1; 5'/3'-nucleotidase: surE.
* Globoside <=> alpha-D-Galactosyl-(1->4)-beta-D-galactosyl-(1->4)-beta-D-glucosyl-(1<->1)-ceramide. alpha-D-Galactosyl-(1->4)-beta-D-galactosyl-(1->4)-beta-D-glucosyl-(1<->1)-ceramide + N-Acetyl-D-galactosamine <=> Globoside + H2O (R04184, EC 3.2.1.52). Catalysed by hexosaminidase: exo_I.
* 2-Methylbut-2-enoyl-CoA <=> (S)-2-Methylbutanoyl-CoA. (S)-2-Methylbutanoyl-CoA + Acceptor <=> 2-Methylbut-2-enoyl-CoA + Reduced acceptor (R03172, EC 1.3.8.5). Catalysed by short-chain 2-methylacyl-CoA dehydrogenase: mmgC_1.
* N-Acetyl-D-galactosaminyl-(N-acetylneuraminyl)-D-galactosyl-D-glucosylceramide <=> GM3. N-Acetyl-D-galactosaminyl-(N-acetylneuraminyl)-D-galactosyl-D-glucosylceramide + H2O <=> GM3 + N-Acetyl-D-galactosamine (R04586, EC 3.2.1.52). Catalysed by hexosaminidase: exo_I.
* 5-Hydroxyindoleacetaldehyde <=> 5-Hydroxyindoleacetate. 5-Hydroxyindoleacetaldehyde + NAD+ + H2O <=> 5-Hydroxyindoleacetate + H+ + NADH (R04903, EC 1.2.1.3). Catalysed by aldehyde dehydrogenase (NAD+): alkH.
* L-Selenocystathionine <=> Selenohomocysteine. L-Selenocystathionine + H2O <=> Selenohomocysteine + Ammonia + Pyruvate (R04941, EC 4.4.1.13). Catalysed by cysteine-S-conjugate beta-lyase: patB.
* Selenohomocysteine <=> L-Selenomethionine. Selenohomocysteine + 5-Methyltetrahydropteroyltri-L-glutamate <=> L-Selenomethionine + Tetrahydropteroyltri-L-glutamate (R09365, EC 2.1.1.13). Catalysed by 5-methyltetrahydrofolate--homocysteine methyltransferase: metH.
* L-Selenomethionine <=> Selenomethionyl-tRNA(Met). ATP + L-Selenomethionine + tRNA(Met) <=> AMP + Diphosphate + Selenomethionyl-tRNA(Met) (R04773, EC 6.1.1.10). Catalysed by methionyl-tRNA synthetase: metG (L21SP5_01633).
* GA2 <=> Lactosylceramide. GA2 + H2O <=> Lactosylceramide + N-Acetyl-D-galactosamine (R03492, EC 3.2.1.52). Catalysed by hexosaminidase: exo_I.
* 2',3'-Cyclic GMP <=> Guanosine 3'-phosphate. 2',3'-Cyclic GMP + H2O <=> Guanosine 3'-phosphate (R05135, EC 3.1.4.16). Catalysed by 2',3'-cyclic-nucleotide 2'-phosphodiesterase / 3'-nucleotidase: yfkN_1.
* Guanosine 3'-phosphate <=> Guanosine. Guanosine 3'-phosphate + H2O <=> Guanosine + Orthophosphate (R02148, EC 3.1.3.6). Catalysed by 2',3'-cyclic-nucleotide 2'-phosphodiesterase / 3'-nucleotidase: yfkN_1; 5'/3'-nucleotidase: surE.
* trans-3-Chloroacrylic acid <=> trans-3-Chloroallyl aldehyde. trans-3-Chloroallyl aldehyde + H2O <=> trans-3-Chloroacrylic acid + 2 H+ (R05237, EC 1.2.1.3). Catalysed by aldehyde dehydrogenase (NAD+): alkH.
* cis-3-Chloroacrylic acid <=> cis-3-Chloroallyl aldehyde. cis-3-Chloroallyl aldehyde + H2O <=> cis-3-Chloroacrylic acid + 2 H+ (R05238, EC 1.2.1.3). Catalysed by aldehyde dehydrogenase (NAD+): alkH.
* Chloroacetic acid <=> Chloroacetaldehyde. Chloroacetaldehyde + NAD+ + H2O <=> Chloroacetic acid + NADH + H+ (R05286, EC 1.2.1.3). Catalysed by aldehyde dehydrogenase (NAD+): alkH.
* L-Allothreonine <=> Glycine. L-Allothreonine <=> Glycine + Acetaldehyde (R06171, EC 4.1.2.48). Catalysed by threonine aldolase: ltaE.
* (R)-Lipoate <=> Lipoyl-AMP. ATP + (R)-Lipoate <=> Diphosphate + Lipoyl-AMP (R07770, EC 6.3.1.20). Catalysed by lipoate---protein ligase: lplJ.
* Linamarin <=> Acetone cyanohydrin. Linamarin + H2O <=> Acetone cyanohydrin + beta-D-Glucose (R10040, EC 3.2.1.21). Catalysed by beta-glucosidase: bglX_1, bglX_2.
* L-Allothreonine <=> L-2-Amino-3-oxobutanoic acid. L-Allothreonine + NADP+ <=> L-2-Amino-3-oxobutanoic acid + NADPH + H+ (R10851, EC 1.1.1.381). Catalysed by 3-hydroxy acid dehydrogenase / malonic semialdehyde reductase: ydfG.
* (S)-2-Aminobutanoate <=> 2-Oxobutanoate. (S)-2-Aminobutanoate + 2-Oxoglutarate <=> 2-Oxobutanoate + L-Glutamate (R10991, EC 2.6.1.42). Catalysed by branched-chain amino acid aminotransferase: pabC, ilvE, dat.
* (R)-Lipoate <=> Enzyme N6-(lipoyl)lysine. ATP + (R)-Lipoate + [Lipoyl-carrier protein]-L-lysine <=> Protein N6-(lipoyl)lysine + AMP + Diphosphate (R11143, EC 6.3.1.20). Catalysed by lipoate---protein ligase: lplJ.
* H. pylori KDO2-lipid IVA <=> Stearoyl-KDO2-lipid IVA. Octadecanoyl-[acyl-carrier protein] + H. pylori KDO2-lipid IVA <=> Stearoyl-KDO2-lipid IVA + Acyl-carrier protein (R12193, EC 2.3.1.-). Catalysed by Kdo2-lipid IVA lauroyltransferase/acyltransferase: htrB.
* Acyl-[acyl-carrier protein] <=> Acyl phosphate. Acyl-[acyl-carrier protein] + Orthophosphate <=> Acyl phosphate + Acyl-carrier protein (R12240, EC 2.3.1.274). Catalysed by phosphate acyltransferase: plsX (L21SP5_02046).
* (R)-Lipoate <=> Lipoylprotein. ATP + (R)-Lipoate + Glycine cleavage system H <=> Lipoylprotein + AMP + Diphosphate (R12433, EC 6.3.1.20). Catalysed by lipoate---protein ligase: lplJ.
* Dihydrolipoate <=> Dihydrolipoyl-AMP. ATP + Dihydrolipoate <=> Dihydrolipoyl-AMP + Diphosphate (R12434). Catalysed by lipoate---protein ligase: lplJ.
* Daidzin <=> Daidzein. Daidzin + H2O <=> Daidzein + beta-D-Glucose (R13051, EC 3.2.1.21). Catalysed by beta-glucosidase: bglX_1, bglX_2.
* Acyl-[acyl-carrier protein] + Malonyl-[acyl-carrier protein] <=> 3-Oxoacyl-[acyl-carrier protein] + CO2 + Acyl-carrier protein (R02768, EC 2.3.1.179). Catalysed by 3-oxoacyl-[acyl-carrier-protein] synthase II: fabF.

## Other genes on the map
* atpB (L21SP5_02016): F-ATPase subunit 6 [K02108]
* atpF (L21SP5_02014): F-type ATPase subunit b [K02109]
* atpE (L21SP5_02015): Lipid-binding protein [K02110]
* atpA (L21SP5_02012): ATP synthase subunit alpha [K02111; EC 7.1.2.2, 7.2.2.1]
* atpD (L21SP5_02007): ATP synthase subunit beta [K02112; EC 7.1.2.2, 7.2.2.1]
* atpH (L21SP5_02013): F-type ATPase subunit delta [K02113]
* atpC (L21SP5_02006): F-ATPase epsilon subunit [K02114]
* atpG (L21SP5_02011): F-ATPase gamma subunit [K02115]
* ntpA (L21SP5_02783): V-type sodium ATPase catalytic subunit A [K02117; EC 7.1.2.2, 7.2.2.1]
* ntpB (L21SP5_02784): V-type sodium pump subunit B [K02118]
* L21SP5_02785: V-type ATP synthase subunit D [K02120]
* L21SP5_02781: V-type ATP synthase subunit E [K02121]
* L21SP5_02786: V-type ATP synthase subunit I [K02123]
* ntpK (L21SP5_02787): Sodium ATPase proteolipid component [K02124]
* caaA (L21SP5_03575): Cytochrome c oxidase polypeptide I+III [K02274; EC 7.1.1.9]
* ctaC (L21SP5_03578): Cytochrome c oxidase subunit 2 precursor [K02275; EC 7.1.1.9]
* ctaE (L21SP5_03576): Cytochrome c oxidase subunit 3 [K02276; EC 7.1.1.9]
* L21SP5_03577: caa(3)-type oxidase, subunit IV [K02277; EC 7.1.1.9]
* rfaQ_1 (L21SP5_00037): Lipopolysaccharide core heptosyltransferase RfaQ [K02843; EC 2.4.99.24]
* cotSA (L21SP5_00609): Spore coat protein SA [K02844; EC 2.4.1.-]
* ftsI (L21SP5_01513): Peptidoglycan synthase FtsI precursor [K03587; EC 3.4.16.4]
* L21SP5_03494: NADH dehydrogenase-like protein [K03885; EC 1.6.5.9]
* mrcA (L21SP5_02444): Penicillin-binding protein 1A [K05366; EC 2.4.99.28, 3.4.16.4]
* pbpF (L21SP5_03889): Penicillin-binding protein F [K05367; EC 2.4.99.28]
* cpcT1 (L21SP5_02599): Phycocyanobilin lyase CpcT [K05383]
* spoVD (L21SP5_02657): Sporulation-specific penicillin-binding protein [K05515; EC 3.4.16.4]
* crtP (L21SP5_01096): Diapolycopene oxygenase [K10210; EC 1.14.99.44]

The pathway described above: Metabolic pathways - Salinivirga cyanobacteriivorans
KEGG pathway blq01100

## Modules complete in this genome
* Lysine biosynthesis, DAP aminotransferase pathway, aspartate => lysine (M00527)
* Cysteine biosynthesis, serine => cysteine (M00021)
* Tryptophan biosynthesis, chorismate => tryptophan (M00023)
* Tetrahydrofolate biosynthesis, GTP => THF (M00126)
* C10-C20 isoprenoid biosynthesis, bacteria (M00364)
* Histidine biosynthesis, PRPP => histidine (M00026)
* Ornithine biosynthesis, glutamate => ornithine (M00028)
* Methionine degradation (M00035)
* Adenine ribonucleotide biosynthesis, IMP => ADP,ATP (M00049)
* Guanine ribonucleotide biosynthesis, IMP => GDP,GTP (M00050)
* Pyrimidine ribonucleotide biosynthesis, UMP => UDP/UTP,CDP/CTP (M00052)
* beta-Oxidation, acyl-CoA synthesis (M00086)
* CMP-KDO biosynthesis, ribulose-5P => CMP-KDO (M00063)
* ADP-LDmanHep biosynthesis, sedoheptulose-7P => ADP-LDmanHep (M00064)
* C1-unit interconversion, prokaryotes (M00140)
* Histidine degradation, histidine => N-formiminoglutamate => glutamate (M00045)
* Citrate cycle, first carbon oxidation, oxaloacetate => 2-oxoglutarate (M00010)
* Citrate cycle, second carbon oxidation, 2-oxoglutarate => oxaloacetate (M00011)
* Glycolysis, core module involving three-carbon compounds (M00002)
* Gluconeogenesis, oxaloacetate => fructose-6P (M00003)
* PRPP biosynthesis, ribose-5P => PRPP (M00005)
* Glycolysis (Embden-Meyerhof pathway), glucose => pyruvate (M00001)
* NAD biosynthesis, aspartate => quinolinate => NAD (M00115)
* Pentose phosphate pathway, non-oxidative phase, fructose-6P => ribose-5P (M00007)
* Citrate cycle (TCA cycle, Krebs cycle) (M00009)
* Coenzyme A biosynthesis, pantothenate => CoA (M00120)
* C5 isoprenoid biosynthesis, non-mevalonate pathway (M00096)
* Lycopene biosynthesis, geranylgeranyl-PP => lycopene (M00097)
* Cytochrome c oxidase, prokaryotes (M00155)
* Glycine cleavage system (M00621)
* F-type ATPase, prokaryotes and chloroplasts (M00157)
* Phosphate acetyltransferase-acetate kinase pathway, acetyl-CoA => acetate (M00579)
* Fatty acid biosynthesis, elongation (M00083)
* CAM (Crassulacean acid metabolism), dark (M00168)
* Pyruvate oxidation, pyruvate => acetyl-CoA (M00307)
* Phosphatidylethanolamine (PE) biosynthesis, PA => PS => PE (M00093)
* CAM (Crassulacean acid metabolism), light (M00169)
* dTDP-L-Rha biosynthesis, Glc-1P => dTDP-L-Rha (M00793)
* Lipoic acid biosynthesis, plants and bacteria, octanoyl-ACP => dihydrolipoyl-E2/H (M00881)
* Proline degradation, proline => glutamate (M00970)
* Guanine ribonucleotide degradation, GMP => Urate (M00959)
* Adenine ribonucleotide degradation, AMP => Urate (M00958)
* Menaquinone biosynthesis, futalosine pathway (M00930)
* GDP-L-Fuc biosynthesis, GDP-Man => GDP-L-Fuc (M01016)
* UDP-GalNAcA biosynthesis, UDP-GlcNAc => UDP-GalNAcA (M01036)
* Ergothioneine anaerobic biosynthesis, histidine => ergothioneine (M01063)
* UDP-GlcA/GalA biosynthesis, UDP-Glc => UDP-GlcA => UDP-GalA (M00999)
* GDP-L-Col biosynthesis, GDP-Man => GDP-L-Col (M01017)
* GDP-D-Rha4N biosynthesis, Fru-6P => GDP-D-Rha4N (M01006)
* GDP-Man biosynthesis, Fru-6P => GDP-Man (M01000)
